One subsystem of 749219.3 (emmamglass/Bacterial_Pathogens_GENRE_Database), a genome-scale metabolic model of Moraxella catarrhalis RH4: 11 reactions and 10 genes.
The model file names no subsystems; reactions are grouped by the subsystem or pathway that their identifiers have in BiGG, VMH, KEGG or MetaCyc, so a group may be only a fragment of its pathway.
Identifiers like cgeo:CGEO_1271 are KEGG genes, often of other species, which seem to stand in for this genome's matching genes.

reaction | equation | compartment | EC | gene rule | PMID
CAAX protease | S-Farnesyl protein + H2O <=> Peptide + Protein C-terminal S-farnesyl-L-cysteine | cytosol | 3.4.22.-, 3.4.24.84 | cgeo:CGEO_1271 | -
Cdp-Me Kinase | 4--cytidine5-diphospho-2-C-methyl-D-erythritol + ATP <=> 2-phospho-4--cytidine5-diphospho-2-C-methyl-D-erythritol + ADP + H+ | cytosol | 2.7.1.148 | mct:MCR_0185 | -
1-Deoxy-D-xylulose-5-phosphate isomeroreductase | NADP + 2-C-methyl-D-erythritol4-phosphate <=> NADPH + H+ + 1-deoxy-D-xylulose5-phosphate | cytosol | 1.1.1.267 | mct:MCR_0543 | -
(E)-4-hydroxy-3-methylbut-2-en-1-yl-diphosphate:oxidized ferredoxin | 2-C-methyl-D-erythritol2-4-cyclodiphosphate + 2 H+ + 2 Reducedferredoxin <=> H2O + 1-Hydroxy-2-methyl-2-butenyl 4-diphosphate + 2 Oxidizedferredoxin | cytosol | 1.17.7.1 | mct:MCR_1172 | -
(E)-4-hydroxy-3-methylbut-2-en-1-yl diphosphate reductase | 1-Hydroxy-2-methyl-2-butenyl 4-diphosphate + NADH + H+ => H2O + NAD + DMAPP | cytosol | 1.17.1.2 | mct:MCR_0354 or sth:STH1670 | -
(2E,6E)-farnesyl diphosphate synthetase | Isopentenyldiphosphate + DMAPP => PPi + H+ + Geranyldiphosphate | cytosol | 2.5.1.1 | mct:MCR_1531 | -
(2E,6E)-farnesyl diphosphate synthase | Isopentenyldiphosphate + Geranyldiphosphate => Farnesyldiphosphate + PPi + H+ | cytosol | 2.5.1.10 | mct:MCR_1531 | -
(2E,6E)-Farnesyl-Diphosphate:Isopentenyl-Diphosphate Farnesyltranstransferase (Adding 5 Isopentenyl Units) | 5 Isopentenyldiphosphate + Farnesyldiphosphate => Farnesylfarnesylgeraniol + 5 PPi + 5 H+ | cytosol | 2.5.1.90 | mct:MCR_1161 | -
(E)-4-hydroxy-3-methylbut-2-en-1-yl diphosphate reductase | NADPH + H+ + 1-Hydroxy-2-methyl-2-butenyl 4-diphosphate => H2O + NADP + Isopentenyldiphosphate | cytosol | 1.17.1.2 | mct:MCR_0354 or sth:STH1670 | -
Di-Trans,Poly-Cis-Decaprenyl-Diphosphate:Isopentenyl-Diphosphate | trans,trans,cis-Geranylgeranyl diphosphate + 7 Isopentenyldiphosphate => 7 PPi + 7 H+ + Bactoprenyl diphosphate | cytosol | 2.5.1.31 | mct:MCR_0541 | -
2-C-methyl-D-erythritol 2,4-cyclodiphosphate synthase | CMP + 2-C-methyl-D-erythritol2-4-cyclodiphosphate => 2-phospho-4--cytidine5-diphospho-2-C-methyl-D-erythritol | cytosol | 4.6.1.12 | mct:MCR_0597 | -

Subsystem: Terpenoid backbone biosynthesis